Saccharomyces_cerevisiae_(baker's_yeast)_SEED_model (yw595/SEED): Glutathione metabolism
Organism: Saccharomyces cerevisiae
4 reactions and 6 genes.
The model file names no subsystems; reactions are grouped by the subsystem or pathway that their identifiers have in BiGG, VMH, KEGG or MetaCyc, so a group may be only a fragment of its pathway.

- ATP + L-Glutamate + L-Cysteine → ADP + Phosphate + H+ + gamma-Glutamylcysteine in the cytosol. L-Glutamate:L-cysteine gamma-ligase (ADP-forming) (EC 6.3.2.2), encoded by GSH1 [YJL101C].
- ATP + Glycine + gamma-Glutamylcysteine → ADP + Phosphate + GSH + H+ in the cytosol. gamma-L-Glutamyl-L-cysteine:glycine ligase (ADP-forming) (EC 6.3.2.3), encoded by GSH2 [YOL049W].
- NADP + 2 GSH ⇌ NADPH + H+ + Oxidized glutathione in the cytosol. glutathione:NADP+ oxidoreductase (EC 1.8.1.7), encoded by GLR1 [YPL091W].
- H2O2 + 2 GSH → 2 H2O + Oxidized glutathione in the cytosol. Glutathione:hydrogen-peroxide oxidoreductase (EC 1.11.1.9), encoded by (GPX1 [YKL026C]) or (GPX2 [YBR244W]) or (HYR1 [YIR037W]).